Sulfur relay system - Rhizobium etli bv. phaseoli IE4803
KEGG pathway rep04122
Organism: Rhizobium etli bv. phaseoli IE4803 (Prokaryotes > Bacteria > Alphaproteobacteria > Rhizobium)
Derived from the reference map by orthology, which does not show that the pathway is active here.
Class: Genetic Information Processing > Folding, sorting and degradation

Ubiquitin and ubiquitin-like proteins (Ubls) are signalling messengers that control many cellular functions, such as cell proliferation, apoptosis, and DNA repair. It is suggested that Ub-protein modification evolved from prokaryotic sulfurtransfer systems. Molybdenum cofactor (Moco) and thiamin are sulfur-containing cofactors whose biosynthesis includes a key sulfur transfer step that uses unique sulfur carrier proteins, MoaD and ThiS. Ubiquitin, MoaD, and ThiS are all structurally related proteins whose C-termini are activated through adenylation by homologous E1-like enzymes. s2T biosynthesis may share similar chemistry with Moco and thiamin synthesis. In Saccharomyces cerevisiae, Urm1 and Uba4 function as part of a ubl protein conjugation system, though they have sequence homology to bacterial sulfur-transfer enzymes and the ability to function in sulfur transfer.

Interactions and regulation (reference wiring, genes placed by orthology)
- Key: -> activation, -| inhibition, => induced expression, =| repressed expression, --- binding, -+- dissociation, ..> indirect effect, -/- lost interaction, ... state change.
- nifS/IE4803_CH02307 [iscS] -> sseA
- nifS/IE4803_CH02307 [iscS] -> IE4803_CH04206 [tusA]
- IE4803_CH01479 [moaD] --- moeB
- IE4803_CH01479 [moaD] -> moaE
- nifS/IE4803_CH02307 [iscS] -> moeB

Genes
- IE4803_CH02307: cysteine desulfurase protein [K04487; EC 2.8.1.7]
- nifS (IE4803_PB00369): cysteine desulfurase [K04487; EC 2.8.1.7]
- sseA (IE4803_CH01804): 3-mercaptopyruvate sulfurtransferase [K01011; EC 2.8.1.1, 2.8.1.2]
- IE4803_CH04206: sulfurtransferase TusA-like protein [K04085; EC 2.8.1.-]
- mnmA (IE4803_CH03801): tRNA-specific 2-thiouridylase MnmA [K00566; EC 2.8.1.13]
- moaE (IE4803_CH01478): molybdopterin synthase catalytic subunit [K03635; EC 2.8.1.12]
- moaA (IE4803_CH02437): molybdenum cofactor biosynthesis protein [K03639; EC 4.1.99.22]
- IE4803_CH01479: molybdopterin synthase sulfur carrier subunit MoaD-like protein [K03636]
- moeB (IE4803_CH00157): molybdopterin biosynthesis protein MoeZ/MoeB [K21029; EC 2.7.7.80]
- moaC (IE4803_CH02192): molybdenum cofactor biosynthesis protein [K03637; EC 4.6.1.17]
